Path2Models BMID000000142408: Glycine, serine and threonine metabolism
Organism: Staphylococcus aureus (strain JKD6159)
26 reactions and 30 genes.
The model assigns no subsystems; reactions are grouped by the KEGG pathway of their KEGG reaction, so a group may be only a fragment of its pathway. Arrows are two-way because the pipeline did not curate directions.

- ATP + L-aspartate(1-) ⇌ 4-phosphonato-L-aspartic acid(2-) + ADP in the intracellular. ATP:L-aspartate 4-phosphotransferase (EC 2.7.2.4), encoded by SAA6159_01194 or SAA6159_01259.
- H(+) + 4-phosphonato-L-aspartic acid(2-) + NADPH ⇌ L-aspartate 4-semialdehyde + NADP(+) + phosphate in the intracellular. L-Aspartate-4-semialdehyde:NADP+ oxidoreductase (phosphorylating) (EC 1.2.1.11), encoded by SAA6159_01260.
- H(+) + NADH(2-) + L-aspartate 4-semialdehyde ⇌ L-homoserine zwitterion + NAD(+) in the intracellular. L-Homoserine:NAD+ oxidoreductase (EC 1.1.1.3), encoded by SAA6159_01195.
- H(+) + O-phosphonato-L-homoserine(2-) + ADP ⇌ ATP + L-homoserine zwitterion in the intracellular. ATP:L-homoserine O-phosphotransferase (EC 2.7.1.39), encoded by SAA6159_01197.
- H(+) + L-aspartate 4-semialdehyde + NADPH ⇌ L-homoserine zwitterion + NADP(+) in the intracellular. L-homoserine:NADP+ oxidoreductase (EC 1.1.1.3), encoded by SAA6159_01195.
- H2O + betaine aldehyde + NADP(+) ⇌ 2 H(+) + betaine + NADPH in the intracellular. p-Cumic alcohol:NADP+ oxidoreductase (EC 1.2.1.8), encoded by SAA6159_02509.
- H2O + betaine aldehyde + NAD(+) ⇌ 2 H(+) + NADH(2-) + betaine in the intracellular. p-cumic alcohol:NAD+ oxidoreductase (EC 1.2.1.3, 1.2.1.8), encoded by SAA6159_02509.
- homocysteine zwitterion + betaine ⇌ N,N-dimethylglycine zwitterion + L-methionine zwitterion in the intracellular. Trimethylaminoacetate:L-homosysteine S-methyltransferase (EC 2.1.1.5), encoded by SAA6159_00330 or SAA6159_00331.
- H(+) + NADH(2-) + 3-phospho-hydroxypyruvate ⇌ 3-phospho-D-glycerate + NAD(+) in the intracellular. 3-Phospho-D-glycerate:NAD+ 2-oxidoreductase (EC 1.1.1.95), encoded by SAA6159_01647.
- 3-phospho-D-glycerate ⇌ 2-phospho-D-glycerate in the intracellular. 2-Phospho-D-glycerate 2,3-phosphomutase (EC 5.4.2.1, 5.4.2.4), encoded by SAA6159_00350 or SAA6159_00732 or SAA6159_00756 or SAA6159_02317.
- H(+) + 3-phospho-D-glycerate + ADP ⇌ D-glycerate + ATP in the intracellular. ATP:(R)-glycerate 3-phosphotransferase (EC 2.7.1.31), encoded by SAA6159_00697 or SAA6159_02330.
- H(+) + NADH(2-) + lipoylprotein ⇌ dihydrolipoylprotein + NAD(+) in the intracellular. dihydrolipoylprotein:NAD+ oxidoreductase (EC 1.8.1.4), encoded by SAA6159_00952 or SAA6159_01454.
- NH4(+) + dihydrolipoylprotein + (6R)-5,10-methylenetetrahydrofolate ⇌ (6S)-5,6,7,8-tetrahydrofolate + S(8)-aminomethyldihydrolipoylprotein in the intracellular. S-aminomethyldihydrolipoylprotein:(6S)-tetrahydrofolate aminomethyltransferase (ammonia-forming) (EC 2.1.2.10), encoded by SAA6159_01472 or SAA6159_02027.
- CO(2) + S(8)-aminomethyldihydrolipoylprotein ⇌ glycine + lipoylprotein in the intracellular. glycine:lipoylprotein oxidoreductase (decarboxylating and acceptor-aminomethylating) (EC 1.4.4.2), encoded by SAA6159_01470 or SAA6159_01471.
- glycine + acetaldehyde ⇌ L-allothreonine zwitterion in the intracellular. L-Allothreonine acetaldehyde-lyase (EC 4.1.2.48, 4.1.2.49, 4.1.2.5), encoded by SAA6159_01183.
- (6R)-5,10-methylenetetrahydrofolate + H2O + glycine ⇌ L-serine + (6S)-5,6,7,8-tetrahydrofolate in the intracellular. 5,10-Methylenetetrahydrofolate:glycine hydroxymethyltransferase (EC 2.1.2.1), encoded by SAA6159_02027 or SAA6159_01472.
- NH4(+) + pyruvate ⇌ L-serine in the intracellular. L-serine ammonia-lyase (EC 4.2.1.13, 4.3.1.15, 4.3.1.17, 4.3.1.19), encoded by SAA6159_02426 or SAA6159_02427 or SAA6159_01303 or SAA6159_01974.
- H2O + D-glyceraldehyde 3-phosphate + L-tryptophan zwitterion ⇌ L-serine + (1S,2R)-1-C-(indol-3-yl)glycerol 3-phosphate(2-) in the intracellular. L-serine hydro-lyase [adding 1-C-(indol-3-yl)glycerol 3-phosphate; L-tryptophan and glyceraldehyde-3-phosphate-forming] (EC 4.2.1.20), encoded by SAA6159_01240.
- L-serine + glyoxylate ⇌ glycine + 3-hydroxypyruvate in the intracellular. L-Serine:glyoxylate aminotransferase (EC 2.6.1.45), encoded by SAA6159_02027.
- glycine + acetaldehyde ⇌ L-threonine zwitterion in the intracellular. L-threonine acetaldehyde-lyase (glycine-forming) (EC 4.1.2.48, 4.1.2.5), encoded by SAA6159_01183.
- NH4(+) + 2-oxobutanoate ⇌ L-threonine zwitterion in the intracellular. L-threonine ammonia-lyase (2-oxobutanoate-forming) (EC 4.3.1.19), encoded by SAA6159_01303 or SAA6159_01974.
- O-phosphonato-L-homoserine(2-) + H2O ⇌ L-threonine zwitterion + phosphate in the intracellular. O-phospho-L-homoserine phosphate-lyase (adding water;L-threonine-forming) (EC 4.2.3.1, 4.2.99.2), encoded by SAA6159_01196.
- H(+) + CoA + L-2-amino-3-oxobutanoate ⇌ acetyl-CoA(4-) + glycine in the intracellular. Acetyl-CoA:glycine C-acetyltransferase (EC 2.3.1.29, 2.3.1.37), encoded by SAA6159_00504.
- H(+) + NADH(2-) + betaine aldehyde ⇌ NAD(+) + choline in the intracellular. R08557 (EC 1.1.1.-, 1.1.1.1, 1.1.99.1), encoded by SAA6159_02508.
- choline + an oxidized electron acceptor ⇌ AH2 + betaine aldehyde in the intracellular. choline:acceptor 1-oxidoreductase (EC 1.1.99.1), encoded by SAA6159_02508.
- H(+) + betaine aldehyde + NADPH ⇌ NADP(+) + choline in the intracellular. R08558 (EC 1.1.1.-, 1.1.1.1), encoded by SAA6159_02508.